One subsystem of OGalacModel (HelgeMonsson/MasterThesis), a genome-scale metabolic model of Escherichia coli str. K-12 substr. MG1655: 14 reactions and 22 genes.
The model file names no subsystems; reactions are grouped by the subsystem or pathway that their identifiers have in BiGG, VMH, KEGG or MetaCyc, so a group may be only a fragment of its pathway.

1. Fumarate reductase, EC 1.3.99.1
   2-Demethylmenaquinol 8 + Fumarate -> 2-Demethylmenaquinone 8 + Succinate  (cytosol)
   Genes: frdC [b4152] and frdD [b4151] and frdB [b4153] and frdA [b4154]

2. Succinyl-CoA synthetase (ADP-forming), EC 6.2.1.5
   ATP + CoA + Succinate <-> ADP + Phosphate + Succinyl-CoA  (cytosol)
   Genes: sucD [b0729] and sucC [b0728]

3. Fumarase, EC 4.2.1.2
   Fumarate + H2O <-> L-Malate  (cytosol)
   Genes: fumA [b1612] or fumB [b4122] or fumC [b1611]

4. Malate dehydrogenase, EC 1.1.1.299, 1.1.1.37
   L-Malate + NAD+ <-> H+ + NADH + Oxaloacetate  (cytosol)
   Genes: mdh [b3236]

5. Citrate synthase, EC 2.3.3.1, 2.3.3.16, 2.3.3.3
   Acetyl-CoA + H2O + Oxaloacetate -> Citrate + CoA + H+  (cytosol)
   Genes: gltA [b0720]

6. Aconitase (half-reaction A, Citrate hydro-lyase), EC 4.2.1.3
   Citrate <-> Cis-Aconitate + H2O  (cytosol)
   Genes: acnB [b0118] or acnA [b1276]

7. Aconitase (half-reaction B, Isocitrate hydro-lyase), EC 4.2.1.3
   Cis-Aconitate + H2O <-> Isocitrate  (cytosol)
   Genes: acnB [b0118] or acnA [b1276]

8. Isocitrate dehydrogenase (NADP), EC 1.1.1.42
   Isocitrate + NADP+ <-> 2-Oxoglutarate + CO2 + NADPH  (cytosol)
   Genes: icd [b1136]

9. 2-Oxogluterate dehydrogenase, EC 1.2.1.52, 1.2.4.2, 1.8.1.4
   2-Oxoglutarate + CoA + NAD+ -> CO2 + NADH + Succinyl-CoA  (cytosol)
   Genes: sucB [b0727] and lpd [b0116] and sucA [b0726]

10. Citrate lyase, EC 4.1.3.6
   Citrate -> Acetate + Oxaloacetate  (cytosol)
   Genes: citX [b0614] and citD [b0617] and citE [b0616] and citF [b0615]

11. Malate dehydrogenase (ubiquinone 8 as acceptor)
   L-Malate + Ubiquinone-8 -> Oxaloacetate + Ubiquinol-8  (cytosol)
   Genes: mqo [b2210]

12. Malate dehydrogenase (menaquinone 8 as acceptor)
   L-Malate + Menaquinone 8 -> Menaquinol 8 + Oxaloacetate  (cytosol)
   Genes: mqo [b2210]

13. Fumarate reductase
   Fumarate + Menaquinol 8 -> Menaquinone 8 + Succinate  (cytosol)
   Genes: frdC [b4152] and frdD [b4151] and frdB [b4153] and frdA [b4154]

14. Malate oxidase, EC 1.1.5.4
   L-Malate + O2 -> Hydrogen peroxide + Oxaloacetate  (cytosol)

Subsystem: Citric Acid Cycle